Carbohydrates and related molecules in an organism or community that the file does not name
Subsystem of GCF_018458805.1 (pascalaldo/bigg_models_data), a genome-scale metabolic model of an organism or community that the file does not name. It holds 9 reactions and 9 genes.
The model file names no subsystems; reactions are grouped by the subsystem or pathway that their identifiers have in BiGG, VMH, KEGG or MetaCyc, so a group may be only a fragment of its pathway.

1. Arabinose reductase, EC 1.1.1.2, 1.1.1.21
   L-Arabinose + H+ + Nicotinamide adenine dinucleotide phosphate - reduced ⇌ L Arabinitol + Nicotinamide adenine dinucleotide phosphate  (cytosol)
   Genes: CLOINNGCF_018458805_04795

2. Beta glucosidase  cellobiose, EC 3.2.1.21, 3.2.1.74
   Cellobiose + H2O → 2 D-Glucose  (extracellular space)
   Genes: CLOINNGCF_018458805_04715 or CLOINNGCF_018458805_09790

3. Beta glucosidase  methyl alpha D glucoside, EC 3.2.1.21
   H2O + Alpha Methyl D glucoside → D-Glucose + Methanol  (extracellular space)
   Genes: CLOINNGCF_018458805_04715

4. Beta glucosidase, EC 3.2.1.21
   H2O + Beta Methylglucoside → D-Glucose + Methanol  (extracellular space)
   Genes: CLOINNGCF_018458805_04715

5. Glyoxalate carboligase, EC 4.1.1.47
   2 Glyoxylate + H+ → 2 Hydroxy 3 oxopropanoate + CO2  (cytosol)

6. 2 hydroxy 3 oxopropionate reductase  NAD, EC 1.1.1.60
   (R)-Glycerate + Nicotinamide adenine dinucleotide ⇌ 2 Hydroxy 3 oxopropanoate + H+ + Nicotinamide adenine dinucleotide - reduced  (cytosol)
   Genes: CLOINNGCF_018458805_12165

7. Inositol catabolic reactions  lumped
   2-Inosose + ATP → ADP + Dihydroxyacetone phosphate + 2 H+ + Malonate semialdehyde  (cytosol)
   Genes: CLOINNGCF_018458805_11390

8. B phosphoglucomutase, EC 5.4.2.6
   Beta D glucose 6 phosphate ⇌ Beta D Glucose 1 phosphate  (cytosol)
   Genes: CLOINNGCF_018458805_11170

9. Salicin 6 phosphate glucohydrolase, EC 3.2.1.86
   H2O + Salicin 6-phosphate → 2 Hydroxymethyl phenol + D-Glucose 6-phosphate  (cytosol)
   Genes: CLOINNGCF_018458805_09930 or CLOINNGCF_018458805_10780 or CLOINNGCF_018458805_17970 or (CLOINNGCF_018458805_10780 and CLOINNGCF_018458805_17970)

Genes: CLOINNGCF_018458805_04795, CLOINNGCF_018458805_04715, CLOINNGCF_018458805_09790, CLOINNGCF_018458805_12165, CLOINNGCF_018458805_11390, CLOINNGCF_018458805_11170, CLOINNGCF_018458805_09930, CLOINNGCF_018458805_10780, CLOINNGCF_018458805_17970